AGORA2 Sarcina nov ERR1022372, a genome-scale metabolic model of Sarcina nov ERR1022372: subsystems with one or two reactions

- 2 Acetyl-CoA <=> Acetoacetyl-CoA + CoA in the cytosol. Acetyl Coenzyme A C-Acetyltransferase (EC 2.3.1.9), encoded by ERR1022372.contigs.RAST.CDS.1126 or ERR1022372.contigs.RAST.CDS.1126.
Subsystem: Tryptophan metabolism

- Holocarboxylase (biotin covalent bound to Lys residue of apoC) + ATP + Bicarbonate => ADP + Carboxybiotin-carboxyl-carrier protein + H+ + phosphate in the cytosol. biotin-carboxyl-carrier-protein:carbon-dioxide ligase (ADP-forming), encoded by ERR1022372.contigs.RAST.CDS.2757 and unknown genes and ERR1022372.contigs.RAST.CDS.2759.
Subsystem: Biotin metabolism

- 2-Carboxy-2,5-dihydro-5-oxofuran-2-acetate + H+ => 5-Oxo-4,5-dihydrofuran-2-acetate + CO2 in the cytosol. 4-carboxymuconolactone decarboxylase (EC 4.1.1.44), encoded by ERR1022372.contigs.RAST.CDS.2452.
Subsystem: Benzoate degradation

- 3 Oxidized ferredoxin + 3 H2O + Hydrogen sulfide <=> 3 Reduced ferredoxin + 2 H+ + Sulfite in the cytosol. Sulfite reductase (ferredoxin) (EC 1.8.7.1), encoded by ERR1022372.contigs.RAST.CDS.858.
- H+ + NADPH + Oxidized thioredoxin <=> NADP+ + Reduced thioredoxin in the cytosol. Thioredoxin reductase (EC 1.8.1.9), encoded by ERR1022372.contigs.RAST.CDS.2627 or ERR1022372.contigs.RAST.CDS.1308.
Subsystem: Sulfur metabolism

- dTTP + D-Glucose 1-phosphate + H+ => dTDP-glucose(2-) + Diphosphate in the cytosol. Glucose-1-Phosphate Thymidylyltransferase (EC 2.7.7.24), encoded by ERR1022372.contigs.RAST.CDS.2312 or ERR1022372.contigs.RAST.CDS.1623 or ERR1022372.contigs.RAST.CDS.2288.
- dTDP-glucose(2-) => dTDP-4-dehydro-6-deoxy-alpha-D-glucose(2-) + H2O in the cytosol. DTDPglucose 4, 6-Dehydratase (EC 4.2.1.46), encoded by ERR1022372.contigs.RAST.CDS.2291 or ERR1022372.contigs.RAST.CDS.1627 or ERR1022372.contigs.RAST.CDS.2315.
Subsystem: Nucleotide sugar metabolism

- L-Glutamyl-tRNA(Glu) + H+ + NADPH => L-Glutamate 1-semialdehyde + NADP+ + tRNA (Glu) in the cytosol. glutamyl-tRNA reductase (EC 1.2.1.70), encoded by ERR1022372.contigs.RAST.CDS.450 or ERR1022372.contigs.RAST.CDS.2045.
- ATP + L-glutamate + tRNA (Glu) => AMP + L-Glutamyl-tRNA(Glu) + Diphosphate in the cytosol. Glutamyl-tRNA synthetase (EC 6.1.1.17), encoded by ERR1022372.contigs.RAST.CDS.675.
Subsystem: tRNA Charging

- GTP + H2O => 7,8-dihydroneopterin 3-triphosphate(4-) + Formate + H+ in the cytosol. GTP Cyclohydrolase I (EC 3.5.4.16), encoded by ERR1022372.contigs.RAST.CDS.1643.
Subsystem: Tetrahydrobiopterin metabolism

- CO2 + H2O <=> H+ + Bicarbonate in the cytosol. Carboxylic Acid Dissociation (EC 4.2.1.1), encoded by ERR1022372.contigs.RAST.CDS.190.
Subsystem: Miscellaneous

- Isopentenyl diphosphate <=> Dimethylallyl diphosphate in the cytosol. Isopentenyl-Diphosphate D-Isomerase (EC 5.3.3.2), encoded by ERR1022372.contigs.RAST.CDS.1486.
Subsystem: Squalene and cholesterol synthesis

- NADH + 2 Nitric oxide + 2 O2 => H+ + NAD+ + 2 Nitrate in the cytosol. nitric oxide dioxygenase (EC 1.14.12.17), encoded by ERR1022372.contigs.RAST.CDS.695.
- NADPH + 2 Nitric oxide + 2 O2 => H+ + NADP+ + 2 Nitrate in the cytosol. nitric oxide dioxygenase (EC 1.14.12.17), encoded by ERR1022372.contigs.RAST.CDS.695.
Subsystem: Nitrogen metabolism

- 2-Methylnaphthalene + Fumarate => Naphthyl-2-methyl-succinic acid in the cytosol. Spore photoproduct lyase (EC 4.1.99.-), encoded by ERR1022372.contigs.RAST.CDS.2558.
Subsystem: Naphthalene degradation

- H2O + Diphosphate => H+ + 2 phosphate in the cytosol. Inorganic Diphosphatase (EC 3.6.1.1), encoded by ERR1022372.contigs.RAST.CDS.3160.
Subsystem: Oxidative phosphorylation

- Isochorismate => Pyruvate + Salicylic acid, o-Hydroxybenzoic acid in the cytosol. Isochorismate pyruvate-lyase (salicylate-forming) (EC 4.1.99.-), encoded by ERR1022372.contigs.RAST.CDS.2558.
Subsystem: Biosynthesis of siderophore group nonribosomal peptides

- ATP + H2O + Selenide => AMP + phosphate + Selenophosphate in the cytosol. Selenophosphate Synthase (EC 2.7.9.3), encoded by ERR1022372.contigs.RAST.CDS.1773.
Subsystem: Selenoamino acid metabolism

- dTDP-4-dehydro-6-deoxy-L-mannose(2-) + H+ + NADPH <=> dTDP-L-rhamnose + NADP+ in the cytosol. dTDP-4-dehydrorhamnose reductase, reversible (EC 1.1.1.133), encoded by ERR1022372.contigs.RAST.CDS.2290 or ERR1022372.contigs.RAST.CDS.3190 or ERR1022372.contigs.RAST.CDS.2314.
Subsystem: Lipopolysaccharide biosynthesis

- H2O + Peptide-L-methionine + Oxidized thioredoxin <=> Peptide-L-methionine (R)-S-oxide + Reduced thioredoxin in the cytosol. Peptide-methionine thioredoxin-disulfide S-oxidoreductase, encoded by ERR1022372.contigs.RAST.CDS.3076.
Subsystem: Others

- ATP + D-glycerate => 3-Phospho-D-glycerate + ADP + H+ in the cytosol. ATP:(R)-Glycerate 3-Phosphotransferase Ec:2.7.1.31, encoded by ERR1022372.contigs.RAST.CDS.455 or ERR1022372.contigs.RAST.CDS.3248.
Subsystem: Unassigned